1262742.0 (lanl/friendlyNets): Folate biosynthesis
Organism: Bacteroides sp. CAG:545
11 reactions and 7 genes.
The model file names no subsystems; reactions are grouped by the subsystem or pathway that their identifiers have in BiGG, VMH, KEGG or MetaCyc, so a group may be only a fragment of its pathway.

1. ATP:2-amino-4-hydroxy-6-hydroxymethyl-7,8-dihydropteridine 6'-pyrophosphotransferase (rxn02503_c0), EC 2.7.6.3
   6-hydroxymethyl dihydropterin + ATP => AMP + H+ + 2-Amino-4-hydroxy-6-hydroxymethyl-7-8-dihydropteridinediphosphate  (cytosol)
   Genes: CCZ44607.1

2. 2-amino-4-hydroxy-6-hydroxymethyl-7,8-dihydropteridine-diphosphate:4-aminobenzoate 2-amino-4-hydroxydihydropteridine-6-methenyltransferase (rxn02201_c0), EC 2.5.1.15
   ABEE + 2-Amino-4-hydroxy-6-hydroxymethyl-7-8-dihydropteridinediphosphate => PPi + H+ + Dihydropteroate  (cytosol)
   Genes: CCZ44607.1 or CCZ44278.1

3. 2-amino-4-hydroxy-6-hydroxymethyl-7,8-dihydropteridine:4-aminobenzoate 2-amino-4-hydroxydihydropteridine-6-methenyltransferase (rxn02200_c0), EC 2.5.1.15
   ABEE + 6-hydroxymethyl dihydropterin <=> H2O + Dihydropteroate  (cytosol)
   Genes: CCZ44607.1 or CCZ44278.1

4. 7,8-dihydropteroate:L-glutamate ligase (ADP-forming) (rxn01603_c0), EC 6.3.2.12, 6.3.2.17
   ATP + L-Glutamate + Dihydropteroate => ADP + Phosphate + H+ + Dihydrofolate  (cytosol)
   Genes: CCZ44281.1 and CCZ44281.1

5. GTP 8,9-hydrolase (rxn00302_c0), EC 3.5.4.16
   H2O + GTP => Formamidopyrimidine nucleoside triphosphate  (cytosol)
   Genes: CCZ43980.1

6. formamidopyrimidine nucleoside triphosphate amidohydrolase (rxn03419_c0), EC 3.5.4.16
   Formamidopyrimidine nucleoside triphosphate + H2O <=> Formate + 2,5-Diaminopyrimidine nucleoside triphosphate + H+  (cytosol)
   Genes: CCZ43980.1

7. 2,5-Diaminopyrimidine nucleoside triphosphate mutase (rxn03421_c0), EC 3.5.4.16
   2,5-Diaminopyrimidine nucleoside triphosphate <=> 2,5-Diamino-6-(5'-triphosphoryl-3',4'-trihydroxy-2'-oxopentyl)- amino-4-oxopyrimidine  (cytosol)
   Genes: CCZ43980.1

8. 2-Amino-4-hydroxy-6-(erythro-1,2,3-trihydroxypropyl) dihydropteridine triphosphate hydrolase (rxn03174_c0), EC 3.5.4.16
   2,5-Diamino-6-(5'-triphosphoryl-3',4'-trihydroxy-2'-oxopentyl)- amino-4-oxopyrimidine => 7,8-Dihydroneopterin 3'-triphosphate + H2O  (cytosol)
   Genes: CCZ44207.1 or CCZ43980.1

9. 2-Amino-4-hydroxy-6-(erythro-1,2,3-trihydroxypropyl) dihydropteridine triphosphate phosphohydrolase (alkaline optimum) (rxn03167_c0), EC 3.1.3.1
   3 H2O + 7,8-Dihydroneopterin 3'-triphosphate => Dihydroneopterin + 3 Phosphate + 3 H+  (cytosol)
   Genes: CCZ43416.1

10. Tetrahydrofolate:L-glutamate gamma-ligase (ADP-forming) (rxn00689_c0), EC 6.3.2.17
   ATP + L-Glutamate + Tetrahydrofolate => THF-L-glutamate + ADP + Phosphate + H+  (cytosol)
   Genes: CCZ44281.1

11. 7-aminomethyl-7-carbaguanine:NADP+ oxidoreductase (rxn07436_c0), EC 1.7.1.13
   Base Q + 2 NADP <=> 7-Cyano-7-deazaguanine + 2 NADPH + 3 H+  (cytosol)
   Genes: CCZ43588.1